Pelethenecus_faecipullorum_corn_gapFilled_adapted (ParkinsonLab/Chicken_microbiome): TYR-DEG-4HPAC
Organism: an organism or community that the file does not name
18 reactions and 1 gene.

1. Tryptamine:oxygen oxidoreductase(deaminating)(flavin-containing), EC 1.4.3.21, 1.4.3.4, 1.4.3.9
   H2O + O2 + Tryptamine -> NH3 + H2O2 + Indoleacetaldehyde  (cytosol)
   Genes: k141_80_7426_8517

2. Tyramine:oxygen oxidoreductase(deaminating)(flavin-containing), EC 1.4.3.21, 1.4.3.4, 1.4.3.9
   H2O + O2 + Tyramine -> NH3 + H2O2 + 4-Hydroxyphenylacetaldehyde  (cytosol)
   Genes: k141_80_7426_8517

3. Aminoacetone:oxygen oxidoreductase(deaminating)(flavin-containing), EC 1.4.3.21, 1.4.3.4, 1.4.3.9
   H2O + O2 + Aminoacetone -> NH3 + H2O2 + 2-Oxopropanal  (cytosol)
   Genes: k141_80_7426_8517

4. 4-[(1R)-2-Amino-1-hydroxyethyl]-1,2-benzenediol:oxygen oxidoreductase(deaminating)(flavin-containing), EC 1.4.3.21, 1.4.3.4, 1.4.3.9
   H2O + O2 + Arterenol -> NH3 + H2O2 + 3,4-Dihydroxymandelaldehyde  (cytosol)
   Genes: k141_80_7426_8517

5. Phenethylamine:oxygen oxidoreductase (deaminating), EC 1.4.3.21, 1.4.3.4, 1.4.3.9
   H2O + O2 + Phenethylamine -> NH3 + H2O2 + alpha-Tolualdehyde  (cytosol)
   Genes: k141_80_7426_8517

6. 5-Hydroxytryptamine:oxygen oxidoreductase(deaminating)(flavin-containing), EC 1.4.3.21, 1.4.3.4, 1.4.3.9
   H2O + O2 + Serotonin -> NH3 + H2O2 + 5-Hydroxyindoleacetaldehyde  (cytosol)
   Genes: k141_80_7426_8517

7. 4-[(1R)-1-Hydroxy-2-(methylamino)ethyl]-1,2-benzenediol:oxygen oxidoreductase(deaminating)(flavin-containing), EC 1.4.3.21, 1.4.3.4, 1.4.3.9
   H2O + O2 + L-Adrenaline -> H2O2 + Methanamine + 3,4-Dihydroxymandelaldehyde  (cytosol)
   Genes: k141_80_7426_8517

8. N-Acetylputrescine:oxygen oxidoreductase(deaminating)(flavin-containing), EC 1.4.3.21, 1.4.3.4, 1.4.3.9
   H2O + O2 + N-Acetylputrescine -> NH3 + H2O2 + N4-Acetylaminobutanal  (cytosol)
   Genes: k141_80_7426_8517

9. 4-(2-Aminoethyl)-1,2-benzenediol:oxygen oxidoreductase(deaminating)(flavin-containing), EC 1.4.3.21, 1.4.3.4, 1.4.3.9
   H2O + O2 + Dopamine -> NH3 + H2O2 + Protocatechuatealdehyde  (cytosol)
   Genes: k141_80_7426_8517

10. N-Methylhistamine:oxygen oxidoreductase (deaminating) (copper-containing), EC 1.4.3.21, 1.4.3.4, 1.4.3.9
   H2O + O2 + 3-Methylhistamine -> NH3 + H2O2 + Methylimidazoleacetaldehyde  (cytosol)
   Genes: k141_80_7426_8517

11. 3-Methoxytyramine:oxygen oxidoreductase (deaminating) (copper-containing), EC 1.4.3.21, 1.4.3.4, 1.4.3.9
   H2O + O2 + 3-Methoxytyramine -> NH3 + H2O2 + 3-Methoxy-4-hydroxyphenylacetaldehyde  (cytosol)
   Genes: k141_80_7426_8517

12. L-Normetanephrine:oxygen oxidoreductase (deaminating) (copper-containing), EC 1.4.3.21, 1.4.3.4, 1.4.3.9
   H2O + O2 + L-Normetanephrine -> NH3 + H2O2 + 3-Methoxy-4-hydroxyphenylglycolaldehyde  (cytosol)
   Genes: k141_80_7426_8517

13. L-Metanephrine:oxygen oxidoreductase (deaminating) (flavin-containing), EC 1.4.3.21, 1.4.3.4, 1.4.3.9
   H2O + O2 + L-Metanephrine -> H2O2 + Methanamine + 3-Methoxy-4-hydroxyphenylglycolaldehyde  (cytosol)
   Genes: k141_80_7426_8517

14. 3-Hydroxykynurenamine:oxygen oxidoreductase(deaminating)(flavin-containing), EC 1.4.3.21, 1.4.3.4, 1.4.3.9
   O2 + 3-Hydroxykynurenamine -> NH3 + H2O2 + Quinoline-4,8-diol  (cytosol)
   Genes: k141_80_7426_8517

15. 5-Hydroxykynurenamine:oxygen oxidoreductase(deaminating)(flavin-containing), EC 1.4.3.21, 1.4.3.4, 1.4.3.9
   O2 + 5-Hydroxykynurenamine -> NH3 + H2O2 + Quinoline-4,6-diol  (cytosol)
   Genes: k141_80_7426_8517

16. didemethylcitalopram:oxygen oxidoreductase(deaminating)(flavin-containing), EC 1.4.3.21, 1.4.3.4, 1.4.3.9
   H2O + O2 + Didemethylcitalopram -> NH3 + H2O2 + Citalopram aldehyde  (cytosol)
   Genes: k141_80_7426_8517

17. Citalopram:oxygen oxidoreductase(deaminating)(flavin-containing), EC 1.4.3.21, 1.4.3.4, 1.4.3.9
   H2O + O2 + Citalopram -> H2O2 + Citalopram aldehyde + (CH3)2NH  (cytosol)
   Genes: k141_80_7426_8517

18. Demethylcitalopram:oxygen oxidoreductase(deaminating)(flavin-containing), EC 1.4.3.21, 1.4.3.4, 1.4.3.9
   H2O + O2 + Demethylcitalopram -> H2O2 + Methanamine + Citalopram aldehyde  (cytosol)
   Genes: k141_80_7426_8517